Biosynthesis of secondary metabolites - Desulfurispirillum indicum
KEGG pathway din01110
Organism: Desulfurispirillum indicum (Prokaryotes > Bacteria > Chrysiogenota > Desulfurispirillum)
Projected from a reference pathway through KEGG orthologs, so not all of it need apply to this organism.
Only part of this genome's gene assignments is listed here.
Class: Pathway map

Valine/isoleucine biosynthesis, pyruvate => valine / 2-oxobutanoate => isoleucine (module M00019, complete in this genome)
(1) Pyruvate <=> (S)-2-Acetolactate. (S)-2-Acetolactate + CO2 <=> 2 Pyruvate (R00226, EC 2.2.1.6). Catalysed by acetolactate synthase I/II/III large subunit: Selin_0104; acetolactate synthase I/III small subunit: Selin_0105.
(2) (S)-2-Acetolactate <=> 3-Hydroxy-3-methyl-2-oxobutanoic acid (R05071, EC 1.1.1.86). Catalysed by ketol-acid reductoisomerase: Selin_0695.
(3) 3-Hydroxy-3-methyl-2-oxobutanoic acid <=> (R)-2,3-Dihydroxy-3-methylbutanoate. (R)-2,3-Dihydroxy-3-methylbutanoate + NADP+ <=> 3-Hydroxy-3-methyl-2-oxobutanoic acid + NADPH + H+ (R04440, EC 1.1.1.86). Catalysed by ketol-acid reductoisomerase: Selin_0695.
Alternative to steps 2-3: (S)-2-Acetolactate => (R)-2,3-Dihydroxy-3-methylbutanoate. (R)-2,3-Dihydroxy-3-methylbutanoate + NADP+ <=> (S)-2-Acetolactate + NADPH + H+ (R04439, EC 1.1.1.86). Catalysed by ketol-acid reductoisomerase: Selin_0695.
(4) (R)-2,3-Dihydroxy-3-methylbutanoate <=> 3-Methyl-2-oxobutanoic acid. (R)-2,3-Dihydroxy-3-methylbutanoate <=> 3-Methyl-2-oxobutanoic acid + H2O (R04441, EC 4.2.1.9). Catalysed by dihydroxy-acid dehydratase: Selin_0103.
(5) 3-Methyl-2-oxobutanoic acid <=> L-Valine. L-Valine + 2-Oxoglutarate <=> 3-Methyl-2-oxobutanoic acid + L-Glutamate (R01214, EC 2.6.1.42). Catalysed by branched-chain amino acid aminotransferase: Selin_1615.
(6) New starting compound: 2-Oxobutanoate <=> (S)-2-Aceto-2-hydroxybutanoate. Pyruvate + 2-Oxobutanoate <=> (S)-2-Aceto-2-hydroxybutanoate + CO2 (R08648, EC 2.2.1.6). Catalysed by acetolactate synthase I/II/III large subunit: Selin_0104; acetolactate synthase I/III small subunit: Selin_0105.
(7) (S)-2-Aceto-2-hydroxybutanoate <=> (R)-3-Hydroxy-3-methyl-2-oxopentanoate (R05069, EC 1.1.1.86). Catalysed by ketol-acid reductoisomerase: Selin_0695.
(8) (R)-3-Hydroxy-3-methyl-2-oxopentanoate <=> (R)-2,3-Dihydroxy-3-methylpentanoate. (R)-2,3-Dihydroxy-3-methylpentanoate + NADP+ <=> (R)-3-Hydroxy-3-methyl-2-oxopentanoate + NADPH + H+ (R05068, EC 1.1.1.86). Catalysed by ketol-acid reductoisomerase: Selin_0695.
(9) (R)-2,3-Dihydroxy-3-methylpentanoate <=> (S)-3-Methyl-2-oxopentanoic acid. (R)-2,3-Dihydroxy-3-methylpentanoate <=> (S)-3-Methyl-2-oxopentanoic acid + H2O (R05070, EC 4.2.1.9). Catalysed by dihydroxy-acid dehydratase: Selin_0103.
(10) (S)-3-Methyl-2-oxopentanoic acid <=> L-Isoleucine. L-Isoleucine + 2-Oxoglutarate <=> (S)-3-Methyl-2-oxopentanoic acid + L-Glutamate (R02199, EC 2.6.1.42). Catalysed by branched-chain amino acid aminotransferase: Selin_1615.

Pantothenate biosynthesis, valine/L-aspartate => pantothenate (module M00119, complete in this genome)
(1) L-Valine <=> 3-Methyl-2-oxobutanoic acid. Reaction R01214 (Selin_1615), as in step 5 of module M00019.
(2) 3-Methyl-2-oxobutanoic acid <=> 2-Dehydropantoate. 5,10-Methylenetetrahydrofolate + 3-Methyl-2-oxobutanoic acid + H2O <=> Tetrahydrofolate + 2-Dehydropantoate (R01226, EC 2.1.2.11). Catalysed by 3-methyl-2-oxobutanoate hydroxymethyltransferase: Selin_2222.
(3) 2-Dehydropantoate <=> (R)-Pantoate. (R)-Pantoate + NADP+ <=> 2-Dehydropantoate + NADPH + H+ (R02472, EC 1.1.1.169). Catalysed by 2-dehydropantoate 2-reductase: Selin_1652.
(4) New starting compound: L-Aspartate <=> beta-Alanine. L-Aspartate <=> beta-Alanine + CO2 (R00489, EC 4.1.1.11). Catalysed by aspartate 1-decarboxylase: Selin_2220.
(5) (R)-Pantoate + beta-Alanine <=> Pantothenate. ATP + (R)-Pantoate + beta-Alanine <=> AMP + Diphosphate + Pantothenate (R02473, EC 6.3.2.1). Catalysed by pantoate--beta-alanine ligase: Selin_2221.

Leucine biosynthesis, 2-oxoisovalerate => 2-oxoisocaproate (module M00432, complete in this genome)
(1) 3-Methyl-2-oxobutanoic acid + Acetyl-CoA <=> alpha-Isopropylmalate. alpha-Isopropylmalate + CoA <=> Acetyl-CoA + 3-Methyl-2-oxobutanoic acid + H2O (R01213, EC 2.3.3.13). Catalysed by 2-isopropylmalate synthase: Selin_0019, Selin_0207, Selin_0295.
(2) alpha-Isopropylmalate <=> (2R,3S)-3-Isopropylmalate. alpha-Isopropylmalate <=> 2-Isopropylmaleate + H2O (R03968, EC 4.2.1.33). Catalysed by 3-isopropylmalate/(R)-2-methylmalate dehydratase large subunit: Selin_0391; 3-isopropylmalate/(R)-2-methylmalate dehydratase small subunit: Selin_0392. Then: (2R,3S)-3-Isopropylmalate <=> 2-Isopropylmaleate + H2O (R04001, EC 4.2.1.33). Catalysed by 3-isopropylmalate/(R)-2-methylmalate dehydratase large subunit: Selin_0391; 3-isopropylmalate/(R)-2-methylmalate dehydratase small subunit: Selin_0392.
(3) (2R,3S)-3-Isopropylmalate => 4-Methyl-2-oxopentanoate. (2R,3S)-3-Isopropylmalate + NAD+ <=> (2S)-2-Isopropyl-3-oxosuccinate + NADH + H+ (R04426, EC 1.1.1.85). Catalysed by 3-isopropylmalate dehydrogenase: Selin_2104. Then: 4-Methyl-2-oxopentanoate + CO2 <=> (2S)-2-Isopropyl-3-oxosuccinate (R01652). Non-enzymatic.

dTDP-L-Rha biosynthesis, Glc-1P => dTDP-L-Rha (module M00793, complete in this genome)
(1) D-Glucose 1-phosphate <=> dTDP-glucose. dTTP + D-Glucose 1-phosphate <=> Diphosphate + dTDP-glucose (R02328, EC 2.7.7.24). Catalysed by glucose-1-phosphate thymidylyltransferase: Selin_2466.
(2) dTDP-glucose <=> dTDP-4-oxo-6-deoxy-D-glucose. dTDP-glucose <=> dTDP-4-oxo-6-deoxy-D-glucose + H2O (R06513, EC 4.2.1.46). Catalysed by dTDP-glucose 4,6-dehydratase: Selin_2463.
(3) dTDP-4-oxo-6-deoxy-D-glucose <=> dTDP-4-dehydro-beta-L-rhamnose. Reaction R06514.
(4) dTDP-4-dehydro-beta-L-rhamnose <=> dTDP-L-rhamnose. Reaction R02777.

Ornithine-ammonia cycle (module M00978, partly present)
(1) Ammonia <=> L-Glutamine. ATP + L-Glutamate + Ammonia <=> ADP + Orthophosphate + L-Glutamine (R00253, EC 6.3.1.2). Catalysed by glutamine synthetase: Selin_0053.
(2) L-Glutamine <=> Carbamoyl phosphate. 2 ATP + L-Glutamine + HCO3- + H2O <=> 2 ADP + Orthophosphate + L-Glutamate + Carbamoyl phosphate (R00575, EC 6.3.5.5). Catalysed by carbamoyl-phosphate synthase large subunit: Selin_0159; carbamoyl-phosphate synthase small subunit: Selin_2051.
(3) Carbamoyl phosphate <=> L-Citrulline. Carbamoyl phosphate + L-Ornithine <=> Orthophosphate + L-Citrulline (R01398, EC 2.1.3.3). Catalysed by ornithine carbamoyltransferase: Selin_1900.
(4) L-Citrulline <=> N-(L-Arginino)succinate. ATP + L-Citrulline + L-Aspartate <=> AMP + Diphosphate + N-(L-Arginino)succinate (R01954, EC 6.3.4.5). Catalysed by argininosuccinate synthase: Selin_1901.
(5) N-(L-Arginino)succinate <=> L-Arginine. N-(L-Arginino)succinate <=> Fumarate + L-Arginine (R01086, EC 4.3.2.1). Catalysed by argininosuccinate lyase: Selin_2546.
(6) L-Arginine <=> CO2 + Ammonia. Reaction R13308.

Glyoxylate cycle (module M00012, partly present)
(1) Acetyl-CoA + Oxaloacetate <=> Citrate. Citrate + CoA <=> Acetyl-CoA + H2O + Oxaloacetate (R00351, EC 2.3.3.1). Catalysed by citrate synthase: Selin_1730.
(2) Citrate <=> cis-Aconitate. Citrate <=> cis-Aconitate + H2O (R01325, EC 4.2.1.3). Catalysed by aconitate hydratase 2 / 2-methylisocitrate dehydratase: Selin_2462.
(3) cis-Aconitate <=> Isocitrate. Isocitrate <=> cis-Aconitate + H2O (R01900, EC 4.2.1.3). Catalysed by aconitate hydratase 2 / 2-methylisocitrate dehydratase: Selin_2462.
(4) Isocitrate <=> Glyoxylate. Reaction R00479.
(5) Acetyl-CoA + Glyoxylate => (S)-Malate. Reaction R00472 or R00473 then R10612.
(6) (S)-Malate <=> Oxaloacetate. (S)-Malate + NAD+ <=> Oxaloacetate + NADH + H+ (R00342, EC 1.1.1.37). Catalysed by malate dehydrogenase: Selin_2133.

C10-C20 isoprenoid biosynthesis, bacteria (module M00364, partly present)
(1) Dimethylallyl diphosphate + Isopentenyl diphosphate <=> Geranyl diphosphate. Dimethylallyl diphosphate + Isopentenyl diphosphate <=> Diphosphate + Geranyl diphosphate (R01658, EC 2.5.1.1). Catalysed by geranylgeranyl diphosphate synthase, type II: Selin_1625.
(2) Geranyl diphosphate + Isopentenyl diphosphate <=> trans,trans-Farnesyl diphosphate. Geranyl diphosphate + Isopentenyl diphosphate <=> Diphosphate + trans,trans-Farnesyl diphosphate (R02003, EC 2.5.1.10). Catalysed by geranylgeranyl diphosphate synthase, type II: Selin_1625.
(3) trans,trans-Farnesyl diphosphate + Isopentenyl diphosphate <=> Geranylgeranyl diphosphate. trans,trans-Farnesyl diphosphate + Isopentenyl diphosphate <=> Diphosphate + Geranylgeranyl diphosphate (R02061, EC 2.5.1.29). Catalysed by geranylgeranyl diphosphate synthase, type II: Selin_1625.

Further reactions
3-Oxo-OPC8-CoA <=> OPC6-CoA. OPC6-CoA + Acetyl-CoA <=> CoA + 3-Oxo-OPC8-CoA (R07891, EC 2.3.1.16). Catalysed by acetyl-CoA acyltransferase: Selin_1408.
3-Oxo-OPC6-CoA <=> OPC4-CoA. OPC4-CoA + Acetyl-CoA <=> CoA + 3-Oxo-OPC6-CoA (R07895, EC 2.3.1.16). Catalysed by acetyl-CoA acyltransferase: Selin_1408.
3-Oxo-OPC4-CoA <=> (+)-7-Isojasmonic acid CoA. (+)-7-Isojasmonic acid CoA + Acetyl-CoA <=> CoA + 3-Oxo-OPC4-CoA (R07899, EC 2.3.1.16). Catalysed by acetyl-CoA acyltransferase: Selin_1408.
Acetyl-CoA <=> Acetoacetyl-CoA. 2 Acetyl-CoA <=> CoA + Acetoacetyl-CoA (R00238, EC 2.3.1.16, 2.3.1.9). Catalysed by acetyl-CoA C-acetyltransferase: Selin_1399; acetyl-CoA acyltransferase: Selin_1408.
3-(Imidazol-4-yl)-2-oxopropyl phosphate <=> L-Histidinol phosphate. L-Histidinol phosphate + 2-Oxoglutarate <=> 3-(Imidazol-4-yl)-2-oxopropyl phosphate + L-Glutamate (R03243, EC 2.6.1.9). Catalysed by histidinol-phosphate aminotransferase: Selin_0722, Selin_1653.
L-Histidinol <=> L-Histidinal. L-Histidinol + NAD+ <=> L-Histidinal + NADH + H+ (R03012, EC 1.1.1.23). Catalysed by histidinol dehydrogenase: Selin_1974.
L-Histidinal <=> L-Histidine. L-Histidinal + H2O + NAD+ <=> L-Histidine + NADH + H+ (R01163, EC 1.1.1.23). Catalysed by histidinol dehydrogenase: Selin_1974.
(S)-4-Amino-5-oxopentanoate <=> 5-Aminolevulinate. 5-Aminolevulinate <=> (S)-4-Amino-5-oxopentanoate (R02272, EC 5.4.3.8). Catalysed by glutamate-1-semialdehyde 2,1-aminomutase: Selin_0498, Selin_0871.
Glycine <=> L-Serine. 5,10-Methylenetetrahydrofolate + Glycine + H2O <=> Tetrahydrofolate + L-Serine (R00945, EC 2.1.2.1). Catalysed by glycine hydroxymethyltransferase: Selin_1095.
Glycine <=> Ammonia. Glycine + Tetrahydrofolate + NAD+ <=> 5,10-Methylenetetrahydrofolate + Ammonia + CO2 + NADH + H+ (R01221, EC 1.4.1.27). Catalysed by dihydrolipoyl dehydrogenase: Selin_0110.
Riboflavin <=> FMN. ATP + Riboflavin <=> ADP + FMN (R00549, EC 2.7.1.26). Catalysed by riboflavin kinase / FMN adenylyltransferase: Selin_0362.
FMN <=> FAD. ATP + FMN <=> Diphosphate + FAD (R00161, EC 2.7.7.2). Catalysed by riboflavin kinase / FMN adenylyltransferase: Selin_0362.
Demethylmenaquinol <=> Menaquinol. Demethylmenaquinol + S-Adenosyl-L-methionine <=> Menaquinol + S-Adenosyl-L-homocysteine (R09736, EC 2.1.1.163). Catalysed by demethylmenaquinone methyltransferase / 2-methoxy-6-polyprenyl-1,4-benzoquinol methylase: Selin_1324.
4-Hydroxy-3-polyprenylbenzoate <=> 2-Polyprenylphenol. 2-Polyprenylphenol + CO2 <=> 4-Hydroxy-3-polyprenylbenzoate (R04985, EC 4.1.1.98). Catalysed by 4-hydroxy-3-polyprenylbenzoate decarboxylase: Selin_1878.
2-Methoxy-6-all-trans-polyprenyl-1,4-benzoquinol <=> 5-Methoxy-2-methyl-3-(all-trans-polyprenyl)benzene-1,4-diol. S-Adenosyl-L-methionine + 2-Methoxy-6-all-trans-polyprenyl-1,4-benzoquinol <=> S-Adenosyl-L-homocysteine + 5-Methoxy-2-methyl-3-(all-trans-polyprenyl)benzene-1,4-diol (R09737, EC 2.1.1.201). Catalysed by demethylmenaquinone methyltransferase / 2-methoxy-6-polyprenyl-1,4-benzoquinol methylase: Selin_1324.
D-Mannose 6-phosphate <=> D-Mannose 1-phosphate (R01818, EC 5.4.2.8). Catalysed by phosphomannomutase / phosphoglucomutase: Selin_2216; mannose-1-phosphate guanylyltransferase / phosphomannomutase: Selin_0187.
D-Mannose 1-phosphate <=> GDP-mannose. GTP + D-Mannose 1-phosphate <=> Diphosphate + GDP-mannose (R00885, EC 2.7.7.13). Catalysed by mannose-1-phosphate guanylyltransferase: Selin_0208, Selin_2467; mannose-1-phosphate guanylyltransferase / phosphomannomutase: Selin_0187.
D-Glyceraldehyde 3-phosphate + Pyruvate <=> 1-Deoxy-D-xylulose 5-phosphate. Pyruvate + D-Glyceraldehyde 3-phosphate <=> 1-Deoxy-D-xylulose 5-phosphate + CO2 (R05636, EC 2.2.1.7). Catalysed by 1-deoxy-D-xylulose-5-phosphate synthase: Selin_1626.
4-(Cytidine 5'-diphospho)-2-C-methyl-D-erythritol <=> 2-Phospho-4-(cytidine 5'-diphospho)-2-C-methyl-D-erythritol. 4-(Cytidine 5'-diphospho)-2-C-methyl-D-erythritol + ATP <=> 2-Phospho-4-(cytidine 5'-diphospho)-2-C-methyl-D-erythritol + ADP (R05634, EC 2.7.1.148). Catalysed by 4-diphosphocytidyl-2-C-methyl-D-erythritol kinase: Selin_1323.
L-Aspartate 4-semialdehyde <=> (2S,4S)-4-Hydroxy-2,3,4,5-tetrahydrodipicolinate. L-Aspartate 4-semialdehyde + Pyruvate <=> (2S,4S)-4-Hydroxy-2,3,4,5-tetrahydrodipicolinate + H2O (R10147, EC 4.3.3.7). Catalysed by 4-hydroxy-tetrahydrodipicolinate synthase: Selin_0049.
Phosphoenolpyruvate + D-Erythrose 4-phosphate <=> 2-Dehydro-3-deoxy-D-arabino-heptonate 7-phosphate. Phosphoenolpyruvate + D-Erythrose 4-phosphate + H2O <=> 2-Dehydro-3-deoxy-D-arabino-heptonate 7-phosphate + Orthophosphate (R01826, EC 2.5.1.54). Catalysed by 3-deoxy-7-phosphoheptulonate synthase: Selin_1344.
L-Homoserine <=> O-Phospho-L-homoserine. ATP + L-Homoserine <=> ADP + O-Phospho-L-homoserine (R01771, EC 2.7.1.39). Catalysed by phosphoserine / homoserine phosphotransferase: Selin_2402.
Phenylpyruvate <=> L-Phenylalanine. L-Phenylalanine + 2-Oxoglutarate <=> Phenylpyruvate + L-Glutamate (R00694, EC 2.6.1.1, 2.6.1.9). Catalysed by aspartate aminotransferase: Selin_0632; histidinol-phosphate aminotransferase: Selin_0722, Selin_1653.
Acetyl-CoA <=> Malonyl-CoA. ATP + Acetyl-CoA + HCO3- <=> ADP + Orthophosphate + Malonyl-CoA (R00742, EC 6.4.1.2). Catalysed by acetyl-CoA carboxylase, biotin carboxylase subunit: Selin_1582; acetyl-CoA carboxylase carboxyl transferase subunit alpha: Selin_2042; acetyl-CoA carboxylase carboxyl transferase subunit beta: Selin_1656; acetyl-CoA carboxylase biotin carboxyl carrier protein: Selin_1581.
Propanoyl-CoA + Acetyl-CoA <=> 2-Methylacetoacetyl-CoA. Propanoyl-CoA + Acetyl-CoA <=> CoA + 2-Methylacetoacetyl-CoA (R00927, EC 2.3.1.16). Catalysed by acetyl-CoA acyltransferase: Selin_1408.
Malonyl-CoA <=> Dodecanoyl-[acyl-carrier protein]. Malonyl-CoA + Acetyl-CoA <=> Dodecanoyl-[acyl-carrier protein] (R11671). Catalysed by 3-oxoacyl-[acyl-carrier protein] reductase: Selin_0580.
L-Aspartate <=> Oxaloacetate. L-Aspartate + 2-Oxoglutarate <=> Oxaloacetate + L-Glutamate (R00355, EC 2.6.1.1). Catalysed by aspartate aminotransferase: Selin_0632.
Oxaloacetate <=> Phosphoenolpyruvate. ATP + Oxaloacetate <=> ADP + Phosphoenolpyruvate + CO2 (R00341, EC 4.1.1.49). Catalysed by phosphoenolpyruvate carboxykinase (ATP): Selin_0450.
Glycerone phosphate <=> sn-Glycerol 1-phosphate. sn-Glycerol 1-phosphate + NAD+ <=> Glycerone phosphate + NADH + H+ (R05679, EC 1.1.1.261). Catalysed by glycerol-1-phosphate dehydrogenase [NAD(P)+]: Selin_0204.
Glycerone phosphate <=> sn-Glycerol 1-phosphate. sn-Glycerol 1-phosphate + NADP+ <=> Glycerone phosphate + NADPH + H+ (R05680, EC 1.1.1.261). Catalysed by glycerol-1-phosphate dehydrogenase [NAD(P)+]: Selin_0204.
Pyruvate <=> Phosphoenolpyruvate. ATP + Pyruvate <=> ADP + Phosphoenolpyruvate (R00200, EC 2.7.1.40). Catalysed by pyruvate kinase: Selin_1098.
Pyruvate <=> Acetyl-CoA. Pyruvate + CoA + NAD+ <=> Acetyl-CoA + CO2 + NADH + H+ (R00209, EC 1.2.1.104). Catalysed by dihydrolipoyl dehydrogenase: Selin_0110.
Pyruvate <=> Acetyl-CoA. 2 Reduced ferredoxin + Acetyl-CoA + CO2 + 2 H+ <=> 2 Oxidized ferredoxin + Pyruvate + CoA (R01196, EC 1.2.7.1, 1.2.7.11). Catalysed by pyruvate ferredoxin oxidoreductase alpha subunit: Selin_1936; pyruvate ferredoxin oxidoreductase gamma subunit: Selin_1937; 2-oxoglutarate/2-oxoacid ferredoxin oxidoreductase subunit alpha: Selin_2129; 2-oxoglutarate/2-oxoacid ferredoxin oxidoreductase subunit beta: Selin_2128.
L-Tyrosine <=> 3-(4-Hydroxyphenyl)pyruvate. L-Tyrosine + 2-Oxoglutarate <=> 3-(4-Hydroxyphenyl)pyruvate + L-Glutamate (R00734, EC 2.6.1.1, 2.6.1.9). Catalysed by aspartate aminotransferase: Selin_0632; histidinol-phosphate aminotransferase: Selin_0722, Selin_1653.
Dimethylallyl diphosphate <=> tRNA containing 6-isopentenyladenosine. Dimethylallyl diphosphate + tRNA adenine <=> Diphosphate + tRNA containing 6-isopentenyladenosine (R01122, EC 2.5.1.75). Catalysed by tRNA dimethylallyltransferase: Selin_2054.
Chorismate <=> 3-[(1-Carboxyvinyl)oxy]benzoate. Chorismate <=> 3-[(1-Carboxyvinyl)oxy]benzoate + H2O (R10666, EC 4.2.1.151). Catalysed by chorismate dehydratase: Selin_2280.
Dehypoxanthine futalosine <=> Cyclic dehypoxanthine futalosine. Dehypoxanthine futalosine + S-Adenosyl-L-methionine <=> Cyclic dehypoxanthine futalosine + 5'-Deoxyadenosine + L-Methionine (R08588, EC 1.21.98.1). Catalysed by cyclic dehypoxanthinyl futalosine synthase: Selin_1837.
Cyclic dehypoxanthine futalosine <=> 1,4-Dihydroxy-6-naphthoate. Cyclic dehypoxanthine futalosine <=> 1,4-Dihydroxy-6-naphthoate + Glycerone (R08589, EC 4.1.99.29). Catalysed by 5,8-dihydroxy-2-naphthoate synthase: Selin_1733.
L-Valine <=> 3-Methyl-2-oxobutanoic acid. L-Valine + Pyruvate <=> 3-Methyl-2-oxobutanoic acid + L-Alanine (R01215, EC 2.6.1.66). Catalysed by alanine-synthesizing transaminase: Selin_2265.
2-Oxoglutarate <=> Succinyl-CoA. 2 Reduced ferredoxin + Succinyl-CoA + CO2 + 2 H+ <=> 2 Oxidized ferredoxin + 2-Oxoglutarate + CoA (R01197, EC 1.2.7.11, 1.2.7.3). Catalysed by 2-oxoglutarate/2-oxoacid ferredoxin oxidoreductase subunit alpha: Selin_2129; 2-oxoglutarate/2-oxoacid ferredoxin oxidoreductase subunit beta: Selin_2128.
2-Oxoglutarate <=> Succinyl-CoA. 2-Oxoglutarate + CoA + NAD+ <=> Succinyl-CoA + CO2 + NADH + H+ (R08549, EC 1.2.1.105). Catalysed by dihydrolipoyl dehydrogenase: Selin_0110.
L-Glutamate <=> 2-Oxoglutarate. 2 L-Glutamate + NADP+ <=> L-Glutamine + 2-Oxoglutarate + NADPH + H+ (R00114, EC 1.4.1.13). Catalysed by glutamate synthase (NADPH) large chain: Selin_0764, Selin_1388.
L-Glutamate <=> N-Acetyl-L-glutamate. Acetyl-CoA + L-Glutamate <=> CoA + N-Acetyl-L-glutamate (R00259, EC 2.3.1.1). Catalysed by amino-acid N-acetyltransferase: Selin_2227; glutamate N-acetyltransferase / amino-acid N-acetyltransferase: Selin_1139.
N-Acetyl-L-glutamate <=> N-Acetyl-L-glutamate 5-phosphate. ATP + N-Acetyl-L-glutamate <=> ADP + N-Acetyl-L-glutamate 5-phosphate (R02649, EC 2.7.2.8). Catalysed by acetylglutamate kinase: Selin_0741.
L-Glutamate + L-Aspartate 4-semialdehyde <=> 2-Oxoglutarate + L-2,4-Diaminobutanoate (R06977, EC 2.6.1.76). Catalysed by diaminobutyrate-2-oxoglutarate transaminase: Selin_1017.
3-Phospho-D-glycerate <=> 3-Phospho-D-glyceroyl phosphate. ATP + 3-Phospho-D-glycerate <=> ADP + 3-Phospho-D-glyceroyl phosphate (R01512, EC 2.7.2.3). Catalysed by phosphoglycerate kinase: Selin_2243.
3-Phospho-D-glycerate <=> 3-Phosphonooxypyruvate. 3-Phospho-D-glycerate + NAD+ <=> 3-Phosphonooxypyruvate + NADH + H+ (R01513, EC 1.1.1.95). Catalysed by D-3-phosphoglycerate dehydrogenase / 2-oxoglutarate reductase: Selin_0361.
L-Serine <=> O-Phospho-L-serine. O-Phospho-L-serine + H2O <=> L-Serine + Orthophosphate (R00582, EC 3.1.3.3). Catalysed by phosphoserine / homoserine phosphotransferase: Selin_2402.
2-(2'-Methylthio)ethylmalic acid <=> 3-(2'-Methylthio)ethylmalic acid (R08620, EC 4.2.1.170). Catalysed by 3-isopropylmalate/(R)-2-methylmalate dehydratase large subunit: Selin_0391.
2-Oxo-5-methylthiopentanoic acid <=> Homomethionine. 2-Oxo-5-methylthiopentanoic acid + L-Amino acid <=> Homomethionine + 2-Oxo acid (R08622, EC 2.6.1.-). Catalysed by branched-chain amino acid aminotransferase: Selin_1615.
2-Phospho-D-glycerate <=> Phosphoenolpyruvate. 2-Phospho-D-glycerate <=> Phosphoenolpyruvate + H2O (R00658, EC 4.2.1.11). Catalysed by enolase 1/2/3: Selin_2118.
2-Phospho-D-glycerate <=> 3-Phospho-D-glycerate (R01518, EC 5.4.2.12). Catalysed by 2,3-bisphosphoglycerate-independent phosphoglycerate mutase: Selin_2239; 2,3-bisphosphoglycerate-independent phosphoglycerate mutase: Selin_0816.
Ammonia <=> L-Glutamine. L-Glutamine + H2O <=> L-Glutamate + Ammonia (R00256, EC 3.5.1.2, 6.3.5.5). Catalysed by glutaminase: Selin_0309; carbamoyl-phosphate synthase large subunit: Selin_0159; carbamoyl-phosphate synthase small subunit: Selin_2051; phosphoribosylformylglycinamidine synthase subunit PurQ / glutaminase: Selin_1786.
CDP-diacylglycerol <=> Phosphatidylserine. CDP-diacylglycerol + L-Serine <=> CMP + Phosphatidylserine (R01800, EC 2.7.8.8). Catalysed by CDP-diacylglycerol---serine O-phosphatidyltransferase: Selin_0296.
Phosphatidylserine <=> Phosphatidylethanolamine. Phosphatidylserine <=> Phosphatidylethanolamine + CO2 (R02055, EC 4.1.1.65). Catalysed by phosphatidylserine decarboxylase: Selin_0297.
Phosphatidate <=> CDP-diacylglycerol. CTP + Phosphatidate <=> Diphosphate + CDP-diacylglycerol (R01799, EC 2.7.7.41). Catalysed by phosphatidate cytidylyltransferase: Selin_1762.
Phosphatidate <=> 1-Acyl-sn-glycerol 3-phosphate. Phosphatidate + CoA <=> 1-Acyl-sn-glycerol 3-phosphate + Acyl-CoA (R02241, EC 2.3.1.51). Catalysed by 1-acyl-sn-glycerol-3-phosphate acyltransferase: Selin_1505.
1,2-Diacyl-sn-glycerol <=> Phosphatidate. ATP + 1,2-Diacyl-sn-glycerol <=> ADP + Phosphatidate (R02240, EC 2.7.1.107). Catalysed by diacylglycerol kinase (ATP): Selin_1024.
N-Acetyl-L-glutamate 5-semialdehyde <=> N-Acetyl-L-glutamate 5-phosphate. N-Acetyl-L-glutamate 5-semialdehyde + Orthophosphate + NADP+ <=> N-Acetyl-L-glutamate 5-phosphate + NADPH + H+ (R03443, EC 1.2.1.38). Catalysed by N-acetyl-gamma-glutamyl-phosphate reductase: Selin_0798.
sn-Glycerol 3-phosphate <=> Glycerone phosphate. sn-Glycerol 3-phosphate + NAD+ <=> Glycerone phosphate + NADH + H+ (R00842, EC 1.1.1.94). Catalysed by glycerol-3-phosphate dehydrogenase (NAD(P)+): Selin_1822.
sn-Glycerol 3-phosphate <=> Glycerone phosphate. sn-Glycerol 3-phosphate + NADP+ <=> Glycerone phosphate + NADPH + H+ (R00844, EC 1.1.1.94). Catalysed by glycerol-3-phosphate dehydrogenase (NAD(P)+): Selin_1822.
sn-Glycerol 3-phosphate <=> 1-Acyl-sn-glycerol 3-phosphate. Acyl phosphate + sn-Glycerol 3-phosphate <=> 1-Acyl-sn-glycerol 3-phosphate + Orthophosphate (R12241, EC 2.3.1.275). Catalysed by acyl phosphate:glycerol-3-phosphate acyltransferase: Selin_2574.
D-Ribulose 5-phosphate <=> D-Xylulose 5-phosphate (R01529, EC 5.1.3.1). Catalysed by ribulose-phosphate 3-epimerase: Selin_1184.
2-Polyprenyl-6-methoxy-1,4-benzoquinone <=> 2-Polyprenyl-3-methyl-6-methoxy-1,4-benzoquinone. 2-Polyprenyl-6-methoxy-1,4-benzoquinone + S-Adenosyl-L-methionine <=> 2-Polyprenyl-3-methyl-6-methoxy-1,4-benzoquinone + S-Adenosyl-L-homocysteine (R08774). Catalysed by demethylmenaquinone methyltransferase / 2-methoxy-6-polyprenyl-1,4-benzoquinol methylase: Selin_1324.
D-Fructose 6-phosphate <=> D-Fructose 1,6-bisphosphate. ATP + D-Fructose 6-phosphate <=> ADP + D-Fructose 1,6-bisphosphate (R00756, EC 2.7.1.11). Catalysed by ATP-dependent phosphofructokinase / diphosphate-dependent phosphofructokinase: Selin_0862.
D-Fructose 1,6-bisphosphate <=> Glycerone phosphate + D-Glyceraldehyde 3-phosphate (R01068, EC 4.1.2.13). Catalysed by fructose-bisphosphate aldolase, class II: Selin_0599.
D-Glyceraldehyde 3-phosphate <=> Glycerone phosphate (R01015, EC 5.3.1.1). Catalysed by triosephosphate isomerase (TIM): Selin_0130.
D-Glyceraldehyde 3-phosphate <=> 3-Phospho-D-glyceroyl phosphate. D-Glyceraldehyde 3-phosphate + Orthophosphate + NAD+ <=> 3-Phospho-D-glyceroyl phosphate + NADH + H+ (R01061, EC 1.2.1.12). Catalysed by glyceraldehyde 3-phosphate dehydrogenase (phosphorylating): Selin_2242.
D-Glyceraldehyde 3-phosphate + D-Fructose 6-phosphate <=> D-Erythrose 4-phosphate + D-Xylulose 5-phosphate. D-Fructose 6-phosphate + D-Glyceraldehyde 3-phosphate <=> D-Erythrose 4-phosphate + D-Xylulose 5-phosphate (R01067, EC 2.2.1.1). Catalysed by transketolase: Selin_1751.
D-Glyceraldehyde 3-phosphate + Sedoheptulose 7-phosphate <=> D-Xylulose 5-phosphate + D-Ribose 5-phosphate. Sedoheptulose 7-phosphate + D-Glyceraldehyde 3-phosphate <=> D-Ribose 5-phosphate + D-Xylulose 5-phosphate (R01641, EC 2.2.1.1). Catalysed by transketolase: Selin_1751.
D-Ribose 5-phosphate <=> D-Ribulose 5-phosphate (R01056, EC 5.3.1.6). Catalysed by ribose 5-phosphate isomerase B: Selin_0459.
D-Fructose 6-phosphate <=> D-Fructose 1,6-bisphosphate. D-Fructose 1,6-bisphosphate + H2O <=> D-Fructose 6-phosphate + Orthophosphate (R00762, EC 3.1.3.11). Catalysed by fructose-1,6-bisphosphatase I: Selin_1749.
D-Fructose 6-phosphate <=> D-Fructose 1,6-bisphosphate. Diphosphate + D-Fructose 6-phosphate <=> Orthophosphate + D-Fructose 1,6-bisphosphate (R00764, EC 2.7.1.90). Catalysed by ATP-dependent phosphofructokinase / diphosphate-dependent phosphofructokinase: Selin_0862.
2-Oxoadipate <=> Glutaryl-CoA. 2-Oxoadipate + CoA + NAD+ <=> Glutaryl-CoA + CO2 + NADH + H+ (R01933, EC 1.2.1.-). Catalysed by dihydrolipoyl dehydrogenase: Selin_0110.
L-Arginine <=> Agmatine. L-Arginine <=> Agmatine + CO2 (R00566, EC 4.1.1.19). Catalysed by arginine decarboxylase: Selin_1155.
(S)-Malate <=> Fumarate. (S)-Malate <=> Fumarate + H2O (R01082, EC 4.2.1.2). Catalysed by fumarate hydratase, class I: Selin_2061; fumarate hydratase, class II: Selin_1547.
D-Glucose 1-phosphate <=> alpha-D-Glucose 6-phosphate (R00959, EC 5.4.2.2). Catalysed by phosphomannomutase / phosphoglucomutase: Selin_2216.
alpha-D-Glucose 6-phosphate <=> beta-D-Glucose 6-phosphate (R02739, EC 5.3.1.9). Catalysed by glucose-6-phosphate isomerase: Selin_1312.
alpha-D-Glucose 6-phosphate <=> beta-D-Fructose 6-phosphate (R02740, EC 5.3.1.9). Catalysed by glucose-6-phosphate isomerase: Selin_1312.
alpha-D-Glucose 6-phosphate <=> D-Fructose 6-phosphate (R13199, EC 5.3.1.9). Catalysed by glucose-6-phosphate isomerase: Selin_1312.
D-Glucose 1-phosphate <=> D-Glucose 6-phosphate (R08639, EC 5.4.2.2). Catalysed by phosphomannomutase / phosphoglucomutase: Selin_2216.
D-Glucose 6-phosphate <=> D-Fructose 6-phosphate (R00771, EC 5.3.1.9). Catalysed by glucose-6-phosphate isomerase: Selin_1312.
Starch <=> D-Glucose 1-phosphate. Starch + Orthophosphate <=> Amylose + D-Glucose 1-phosphate (R02111, EC 2.4.1.1). Catalysed by glycogen phosphorylase: Selin_0576.
Succinate <=> Succinyl-CoA. ATP + Succinate + CoA <=> ADP + Orthophosphate + Succinyl-CoA (R00405, EC 6.2.1.5). Catalysed by succinyl-CoA synthetase alpha subunit: Selin_0304; succinyl-CoA synthetase beta subunit: Selin_0303.
Succinate <=> Fumarate. Quinone + Succinate <=> Hydroquinone + Fumarate (R02164, EC 1.3.5.1). Catalysed by succinate dehydrogenase flavoprotein subunit: Selin_2131; succinate dehydrogenase cytochrome b subunit: Selin_2132.
Aminofructose 6-phosphate <=> Iminoerythrose 4-phosphate. Aminofructose 6-phosphate + D-Ribose 5-phosphate <=> Iminoerythrose 4-phosphate + Sedoheptulose 7-phosphate (R06590, EC 2.2.1.1). Catalysed by transketolase: Selin_1751.
Xanthosine 5'-phosphate <=> Xanthosine. Xanthosine 5'-phosphate + H2O <=> Xanthosine + Orthophosphate (R02719, EC 3.1.3.5). Catalysed by 5'/3'-nucleotidase: Selin_1076.
Sulfate <=> Adenylyl sulfate. ATP + Sulfate <=> Diphosphate + Adenylyl sulfate (R00529, EC 2.7.7.4). Catalysed by sulfate adenylyltransferase subunit 1: Selin_0958; sulfate adenylyltransferase subunit 2: Selin_0957.
N-Acetylornithine <=> L-Ornithine. N-Acetylornithine + H2O <=> Acetate + L-Ornithine (R00669, EC 3.5.1.16). Catalysed by acetylornithine deacetylase: Selin_1849.
L-Leucine <=> 4-Methyl-2-oxopentanoate. L-Leucine + 2-Oxoglutarate <=> 4-Methyl-2-oxopentanoate + L-Glutamate (R01090, EC 2.6.1.42). Catalysed by branched-chain amino acid aminotransferase: Selin_1615.
Butanoyl-CoA <=> Crotonoyl-CoA. Butanoyl-CoA + FAD <=> FADH2 + Crotonoyl-CoA (R01175, EC 1.3.8.1). Catalysed by butyryl-CoA dehydrogenase: Selin_1396.
Apo-[acyl-carrier protein] <=> Acyl-carrier protein. CoA + Apo-[acyl-carrier protein] <=> Adenosine 3',5'-bisphosphate + Acyl-carrier protein (R01625, EC 2.7.8.7). Catalysed by holo-[acyl-carrier protein] synthase: Selin_2330.
N-Acetylornithine <=> N-Acetyl-L-glutamate 5-semialdehyde. N-Acetylornithine + 2-Oxoglutarate <=> N-Acetyl-L-glutamate 5-semialdehyde + L-Glutamate (R02283, EC 2.6.1.11). Catalysed by acetylornithine/N-succinyldiaminopimelate aminotransferase: Selin_1899.
(S)-3-Hydroxybutanoyl-CoA <=> Crotonoyl-CoA. (S)-3-Hydroxybutanoyl-CoA <=> Crotonoyl-CoA + H2O (R03026, EC 4.2.1.150). Catalysed by short-chain-enoyl-CoA hydratase: Selin_1397.
(S)-2-Methylbutanoyl-CoA <=> 2-Methylbut-2-enoyl-CoA. (S)-2-Methylbutanoyl-CoA + Acceptor <=> 2-Methylbut-2-enoyl-CoA + Reduced acceptor (R03172, EC 1.3.8.1). Catalysed by butyryl-CoA dehydrogenase: Selin_1396.
5'-Phosphoribosyl-N-formylglycinamide <=> 2-(Formamido)-N1-(5'-phosphoribosyl)acetamidine. ATP + 5'-Phosphoribosyl-N-formylglycinamide + L-Glutamine + H2O <=> ADP + Orthophosphate + 2-(Formamido)-N1-(5'-phosphoribosyl)acetamidine + L-Glutamate (R04463, EC 6.3.5.3). Catalysed by phosphoribosylformylglycinamidine synthase subunit PurQ / glutaminase: Selin_1786.
1-(5-Phospho-D-ribosyl)-5-amino-4-imidazolecarboxylate <=> 1-(5'-Phosphoribosyl)-5-amino-4-(N-succinocarboxamide)-imidazole. ATP + 1-(5-Phospho-D-ribosyl)-5-amino-4-imidazolecarboxylate + L-Aspartate <=> ADP + Orthophosphate + 1-(5'-Phosphoribosyl)-5-amino-4-(N-succinocarboxamide)-imidazole (R04591, EC 6.3.2.6). Catalysed by phosphoribosylaminoimidazole-succinocarboxamide synthase: Selin_1784.
1-(5'-Phosphoribosyl)-5-amino-4-(N-succinocarboxamide)-imidazole <=> 1-(5'-Phosphoribosyl)-5-amino-4-imidazolecarboxamide. 1-(5'-Phosphoribosyl)-5-amino-4-(N-succinocarboxamide)-imidazole <=> Fumarate + 1-(5'-Phosphoribosyl)-5-amino-4-imidazolecarboxamide (R04559, EC 4.3.2.2). Catalysed by adenylosuccinate lyase: Selin_2455.
2-Octaprenyl-6-methoxy-1,4-benzoquinone <=> 2-Octaprenyl-3-methyl-6-methoxy-1,4-benzoquinone. 2-Octaprenyl-6-methoxy-1,4-benzoquinone + S-Adenosyl-L-methionine <=> 2-Octaprenyl-3-methyl-6-methoxy-1,4-benzoquinone + S-Adenosyl-L-homocysteine (R04990). Catalysed by demethylmenaquinone methyltransferase / 2-methoxy-6-polyprenyl-1,4-benzoquinol methylase: Selin_1324.
Enzyme N6-(dihydrolipoyl)lysine + NAD+ <=> Enzyme N6-(lipoyl)lysine + NADH + H+ (R07618, EC 1.8.1.4). Catalysed by dihydrolipoyl dehydrogenase: Selin_0110.

Other genes on the map
Selin_0781: pyruvate, orthophosphate dikinase [K01006; EC 2.7.9.1]
Selin_0583: phosphate acyltransferase [K03621; EC 2.3.1.274]

Modules complete in this genome
Valine/isoleucine biosynthesis, pyruvate => valine / 2-oxobutanoate => isoleucine (M00019)
Histidine biosynthesis, PRPP => histidine (M00026)
Pantothenate biosynthesis, valine/L-aspartate => pantothenate (M00119)
Leucine biosynthesis, 2-oxoisovalerate => 2-oxoisocaproate (M00432)
dTDP-L-Rha biosynthesis, Glc-1P => dTDP-L-Rha (M00793)
